Histidine metabolism in Escherichia coli 99 0839
Subsystem of AGORA2 Escherichia coli 99 0839, a genome-scale metabolic model of Escherichia coli 99 0839, version 2.01. It holds 17 reactions and 21 genes.

- ATP + 5-Phospho-alpha-D-ribose 1-diphosphate → Diphosphate + 1-(5-Phosphoribosyl)-ATP in the cytosol. ATP phosphoribosyltransferase (EC 2.4.2.17), encoded by 1005432.3.2689_1.peg. MetaNetX MNXR68424.
- H2O + 1-(5-Phosphoribosyl)-ATP → H+ + Diphosphate + 1-(5-Phosphoribosyl)-AMP in the cytosol. phosphoribosyl-ATP pyrophosphatase (EC 3.6.1.31), encoded by 1005432.3.2696_5_4.peg. MetaNetX MNXR4426.
- H2O + 1-(5-Phosphoribosyl)-AMP → 1-(5-Phosphoribosyl)-5-[(5-phosphoribosylamino)methylideneamino]imidazole-4-carboxamide in the cytosol. phosphoribosyl-AMP cyclohydrolase (EC 3.5.4.19), encoded by 1005432.3.2696_5_4.peg. MetaNetX MNXR4424.
- 1-(5-Phosphoribosyl)-5-[(5-phosphoribosylamino)methylideneamino]imidazole-4-carboxamide ⇌ 5-[(5-phospho-1-deoxyribulos-1-ylamino)methylideneamino]-1-(5-phosphoribosyl)imidazole-4-carboxamide in the cytosol. 1-(5-phosphoribosyl)-5-[(5-phosphoribosylamino)methylideneamino)imidazole-4-carboxamide isomerase (EC 5.3.1.16), encoded by 1005432.3.2694_6.peg. MetaNetX MNXR4439.
- L-glutamine + 5-[(5-phospho-1-deoxyribulos-1-ylamino)methylideneamino]-1-(5-phosphoribosyl)imidazole-4-carboxamide → 5-Amino-1-(5-Phospho-D-ribosyl)imidazole-4-carboxamide + D-erythro-1-(Imidazol-4-yl)glycerol 3-phosphate + L-glutamate + H+ in the cytosol. Imidazole-glycerol-3-phosphate synthase (EC 2.4.2.-), encoded by 1005432.3.2693_7.peg. MetaNetX MNXR31741.
- D-erythro-1-(Imidazol-4-yl)glycerol 3-phosphate → H2O + 3-(Imidazol-4-yl)-2-oxopropyl phosphate in the cytosol. imidazoleglycerol-phosphate dehydratase (EC 4.2.1.19), encoded by 1005432.3.2692_11_8.peg. MetaNetX MNXR3090.
- 2-Oxoglutarate + L-Histidinol phosphate ⇌ L-glutamate + 3-(Imidazol-4-yl)-2-oxopropyl phosphate in the cytosol. Histidinol-phosphate aminotransferase (EC 2.6.1.9), encoded by 1005432.3.2691_9.peg. MetaNetX MNXR31722.
- N-Formimidoyl-L-glutamate + H2O + H+ → Formamide + L-glutamate in the cytosol. formimidoylglutamase (EC 3.5.3.8), encoded by BC42_RS05545. MetaNetX MNXR33152.
- H2O + L-Histidinol phosphate → L-Histidinol + phosphate in the cytosol. histidinol-phosphatase (EC 3.1.3.15), encoded by 1005432.3.2692_11_8.peg. MetaNetX MNXR2969.
- H2O + L-Histidinol + 2 NAD+ → 3 H+ + L-histidine + 2 NADH in the cytosol. histidinol dehydrogenase (EC 1.1.1.23), encoded by 1005432.3.2690_15.peg. MetaNetX MNXR2968.
- L-histidine → Ammonium + Urocanate in the cytosol. Histidase (EC 4.3.1.3), encoded by WP_001301840.1 or BC42_RS27510. MetaNetX MNXR83116.
- H+ + L-histidine → CO2 + Histamine in the cytosol. Histidine Decarboxylase (EC 4.1.1.22, 4.1.1.28), encoded by BC42_RS02315 or WP_001005582.1. Rhea 20843; KEGG R01167; MetaNetX MNXR100581.
- L-Histidinol + NAD+ ⇌ H+ + L-Histidinal + NADH in the cytosol. L-histidinol:NAD+ oxidoreductase, encoded by (BC42_RS11570 or WP_001302028.1) or (WP_001302028.1 or BC42_RS11570). MetaNetX MNXR58251.
- H2O + L-Histidinal + NAD+ → 2 H+ + L-histidine + NADH in the cytosol. L-histidinal:NAD+ oxidoreductase, encoded by (WP_001302028.1 or BC42_RS11570) or (WP_001302028.1 or BC42_RS11570). MetaNetX MNXR59227.
- H2O + imidazole-4-acetaldehyde + NAD+ → 2 H+ + imidazol-4-ylacetate + NADH in the cytosol. Imidazole Acetaldeyde Dehydrogenase (EC 1.2.1.3), encoded by WP_001301920.1 or WP_000153502.1 or WP_000115947.1 or WP_001075666.1 or WP_000048659.1. Rhea 31062; KEGG R04065; MetaNetX MNXR95745.
- H2O + Indole-3-acetamide → indole-3-acetate + Ammonium in the cytosol. iad[c] amidohydrolase (EC 3.5.1.4), encoded by BC42_RS21840. MetaNetX MNXR81679.
- H2O + N-Formyl-L-aspartate ⇌ L-aspartate + Formate in the cytosol. N-Formyl-L-aspartate amidohydrolase, encoded by BC42_RS13380.